One subsystem of Lactobacillus brevis subsp. gravesensis ATCC 27305 (Tjmoutinho/Lactobacillus), a genome-scale metabolic model of Levilactobacillus brevis subsp. gravesensis: 5 reactions and 7 genes.
The model file names no subsystems; reactions are grouped by the subsystem or pathway that their identifiers have in BiGG, VMH, KEGG or MetaCyc, so a group may be only a fragment of its pathway.

1. L-cysteinylglycine dipeptidase, EC 3.4.11.1, 3.4.11.2, 3.4.11.23
   H2O + Cys-Gly <-> Glycine + L-Cysteine  (cytosol)
   Genes: 525310_._3_._peg_._1496 or 525310_._3_._peg_._23

2. L-Glutamate:L-cysteine gamma-ligase (ADP-forming), EC 6.3.2.2
   ATP + L-Glutamate + L-Cysteine -> ADP + Phosphate + H+ + gamma-Glutamylcysteine  (cytosol)
   Genes: 525310_._3_._peg_._2734 or 525310_._3_._peg_._31 or 525310_._3_._peg_._34

3. glutathione gamma-glutamylaminopeptidase, EC 2.3.2.2, 3.4.19.13
   L-Glutamate + Cys-Gly -> H2O + GSH  (cytosol)

4. Glutathione:hydrogen-peroxide oxidoreductase, EC 1.11.1.9
   H2O2 + 2 GSH -> 2 H2O + Oxidized glutathione  (cytosol)
   Genes: 525310_._3_._peg_._114 or 525310_._3_._peg_._114

5. Thiosulfate:thiol sulfurtransferase, EC 2.8.1.3
   2 GSH + H2S2O3 <-> H+ + Sulfite + Oxidized glutathione + H2S  (cytosol)
   Genes: 525310_._3_._peg_._2765

Subsystem: Glutathione metabolism